One subsystem of 1496.2126.PATRIC.KEGGprot.bhi (csbl/cdifficile_diet_interactions), a genome-scale metabolic model of an organism or community that the file does not name: 26 reactions and 40 genes.
The model file names no subsystems; reactions are grouped by the subsystem or pathway that their identifiers have in BiGG, VMH, KEGG or MetaCyc, so a group may be only a fragment of its pathway.
The model names genes by KEGG entries, such as cdf:CD630_15950. These are probably homologs, not this organism's own genes.

1. Serine Acetyltransferase, EC 2.3.1.30
   Acetyl-CoA + L-Serine ⇌ CoA + O-Acetyl-L-serine  (cytosol)
   Genes: cdf:CD630_15950 or bsym:CIT39_05030

2. Cysteine Synthase, EC 2.5.1.47, 2.5.1.65
   H2S + O-Acetyl-L-serine → Acetate + L-Cysteine  (cytosol)
   Genes: cdf:CD630_15940 or cdf:CD630_16650 or pfla:Pflav_073950

3. L-Cysteine Hydrogen-Sulfide-Lyase (Deaminating; Pyruvate-Forming), EC 4.1.99.1, 4.4.1.1, 4.4.1.28
   H2O + L-Cysteine → Pyruvate + NH3 + H+ + H2S  (cytosol)
   Genes: mvu:Metvu_0638 or cdc:CD196_2330 or cdf:CD630_26960 or cdc:CD196_2817 or fpe:Ferpe_0257 or cdf:CD630_27330 or cdc:CD196_1806 or cdf:CD630_34410

4. L-Cystine L-Cysteine-Lyase (Deaminating), EC 4.4.1.1, 4.4.1.8
   L-Cystine + H2O ⇌ Thiocysteine + NH3 + Pyruvate  (cytosol)
   Genes: cdc:CD196_2330 or cdf:CD630_26960 or cdc:CD196_2817 or fpe:Ferpe_0257 or cdf:CD630_27330 or cdc:CD196_1806 or cdf:CD630_34410

5. 3-Mercaptopyruvate:cyanide sulfurtransferase, EC 2.8.1.2
   Sulfite + Mercaptopyruvate ⇌ Pyruvate + H2S2O3  (cytosol)
   Genes: cdf:CD630_15350

6. O-Acetyl-L-Homoserine:Hydrogen Sulfide S-(3-Amino-3-Carboxypropyl)Transferase, EC 2.5.1.49, 4.2.99.10
   O-Acetyl-L-homoserine + H2S → Homocysteine + Acetate  (cytosol)
   Genes: cdf:CD630_18250

7. ADENOSYLHOMOCYSTEINASE-RXN, EC 3.3.1.1
   H2O + S-Adenosyl-homocysteine ⇌ Homocysteine + Adenosine  (cytosol)
   Genes: prg:RB151_009590

8. 5-Methyltetrahydrofolate:L-homocysteine S-methyltransferase, EC 2.1.1.13
   Homocysteine + 5-Methyltetrahydrofolate ⇌ L-Methionine + Tetrahydrofolate  (cytosol)
   Genes: eel:EUBELI_01383 or cdf:CD630_35960

9. 2-keto-4-methylthiobutyrate transamination, EC 2.6.1.5, 2.6.1.57
   4-methylthio 2-oxobutyrate + L-Glutamate ⇌ 2-Oxoglutarate + L-Methionine  (cytosol)
   Genes: cdf:CD630_23820 or mdv:C5Q96_00430

10. L-Cysteate:2-oxoglutarate aminotransferase, EC 2.6.1.1
   L-Cysteate + 2-Oxoglutarate ⇌ 3-Sulfopyruvate + L-Glutamate  (cytosol)
   Genes: pdc:CDIF630_03092 or cdf:CD630_13390 or cdf:CD630_01070

11. 3-Sulfino-L-Alanine:2-Oxoglutarate Aminotransferase, EC 2.6.1.1
   3-Sulfinoalanine + 2-Oxoglutarate ⇌ 3-Sulfinopyruvate + L-Glutamate  (cytosol)
   Genes: pdc:CDIF630_03092 or cdf:CD630_13390 or cdf:CD630_01070

12. L-Methionine methanethiol-lyase (deaminating), EC 4.4.1.11
   H2O + L-Methionine → MTTL + NH3 + 2-Oxobutyrate  (cytosol)
   Genes: cbi:CLJ_B0032 or cdf:CD630_35770

13. Methionine Adenosyltransferase, EC 2.5.1.6
   H2O + ATP + L-Methionine → Phosphate + PPi + S-Adenosyl-L-methionine + H+  (cytosol)
   Genes: cdf:CD630_01300

14. DNA (cytosine-5-)-methyltransferase, EC 2.1.1.37
   DNA cytosine + S-Adenosyl-L-methionine ⇌ DNA 5-methylcytosine + S-Adenosyl-homocysteine + H+  (cytosol)
   Genes: kan:IMCC3317_00230 or dsw:QR90_05065 or ebh:BSEPE_1405 or bgx:ESN35_06080 or rto:RTO_14860

15. S-Adenosyl-L-homocysteine homocysteinylribohydrolase, EC 3.2.2.9
   H2O + S-Adenosyl-homocysteine ⇌ S-Ribosylhomocysteine + Adenine  (cytosol)
   Genes: cdf:CD630_26110 or rob:CK5_10360

16. 5'-methylthioadenosine nucleosidase, EC 3.2.2.16, 3.2.2.9
   H2O + 5-Methylthioadenosine ⇌ 5-Methylthio-D-ribose + Adenine  (cytosol)
   Genes: cdf:CD630_26110 or rob:CK5_10360

17. S-(5-deoxy-D-ribos-5-yl)-L-homocysteine homocysteine-lyase[(4S)-4,5-dihydroxypentan-2,3-dione-forming], EC 4.4.1.21
   S-Ribosylhomocysteine → N-(3-Oxododecanoyl)homoserine lactone + Homocysteine  (cytosol)
   Genes: cdf:CD630_35980

18. Adenosylmethionine Decarboxylase, EC 4.1.1.50
   S-Adenosyl-L-methionine + H+ → CO2 + S-Adenosylmethioninamine  (cytosol)
   Genes: cdf:CD630_08890

19. Putrescine Aminopropyltransferase, EC 2.5.1.16
   Putrescine + S-Adenosylmethioninamine ⇌ Spermidine + H+ + 5-Methylthioadenosine  (cytosol)
   Genes: cdf:CD630_08900

20. S-Adenosylmethioninamine:Spermidine 3-Aminopropyltransferase, EC 2.5.1.16, 2.5.1.22
   Spermine + H+ + 5-Methylthioadenosine ⇌ Spermidine + S-Adenosylmethioninamine  (cytosol)
   Genes: cdf:CD630_08900

21. 3-Mercaptolactate:NAD+ oxidoreductase, EC 1.1.1.27
   3-Mercaptolactate + NAD ⇌ Mercaptopyruvate + NADH + H+  (cytosol)
   Genes: cdf:CD630_21640

22. Beta-cystathionase, EC 4.4.1.8
   (2R)-2-azaniumyl-4-{[(2R)-2-azaniumyl-2-carboxylatoethyl]sulfanyl}butanoate + H2O → NH3 + Pyruvate + Homocysteine  (cytosol)
   Genes: cdc:CD196_2330 or cdf:CD630_26960 or cdc:CD196_2817 or fpe:Ferpe_0257 or cdf:CD630_27330 or cdc:CD196_1806 or cdf:CD630_34410

23. L-Serine hydro-lyase (deaminating), EC 4.3.1.17
   L-Serine ⇌ Dehydroalanine + H2O  (cytosol)
   Genes: cdf:CD630_32220

24. 3-Sulfino-L-alanine 4-carboxy-lyase, EC 4.1.1.12
   3-Sulfinoalanine + H+ ⇌ Sulfur dioxide + L-Alanine  (cytosol)
   Genes: cdf:CD630_25150

25. Homoserine O-Succinyltransferase, EC 2.3.1.46
   Succinyl-CoA + L-Homoserine → O-Succinyl-L-homoserine + CoA  (cytosol)
   Genes: cdf:CD630_18260

26. Acetyl-CoA:L-homoserine O-acetyltransferase, EC 2.3.1.31
   Acetyl-CoA + L-Homoserine → CoA + O-Acetyl-L-homoserine  (cytosol)
   Genes: cdf:CD630_18260

Genes: cdf:CD630_15950, bsym:CIT39_05030, mvu:Metvu_0638, cdc:CD196_2330, cdf:CD630_26960, cdc:CD196_2817, fpe:Ferpe_0257, cdf:CD630_27330, cdc:CD196_1806, cdf:CD630_34410, cdf:CD630_21640, pdc:CDIF630_03092, cdf:CD630_13390, cdf:CD630_01070, cdf:CD630_15940, cdf:CD630_16650, pfla:Pflav_073950, cdf:CD630_23820, mdv:C5Q96_00430, cdf:CD630_18250, cdf:CD630_26110, rob:CK5_10360, prg:RB151_009590, cdf:CD630_08900, kan:IMCC3317_00230, dsw:QR90_05065, ebh:BSEPE_1405, bgx:ESN35_06080, rto:RTO_14860, eel:EUBELI_01383, cdf:CD630_35960, cbi:CLJ_B0032, cdf:CD630_35770, cdf:CD630_32220, cdf:CD630_25150, cdf:CD630_35980, cdf:CD630_15350, cdf:CD630_18260, cdf:CD630_01300, cdf:CD630_08890

Subsystem: Cysteine and methionine metabolism